AGORA2 Clostridium jeddahense JCD: Valine, leucine, and isoleucine metabolism
Organism: Clostridium jeddahense JCD
26 reactions and 33 genes.

1. (R)-2,3-Dihydroxy-3-methylpentanoate:NADP+ oxidoreductase (23DHMPO), EC 1.1.1.86
   (R)-2,3-Dihydroxy-3-methylpentanoate + Nicotinamide adenine dinucleotide phosphate ⇌ (R)-3-Hydroxy-3-methyl-2-oxopentanoate + proton + Nicotinamide adenine dinucleotide phosphate - reduced  (cytosol)
   Genes: TY09_RS12740

2. (S)-2-Aceto-2-hydroxybutanoate isomerase (2AHBUTI), EC 1.1.1.86, 5.4.99.3
   (S)-2-Aceto-2-hydroxybutanoate ⇌ (R)-3-Hydroxy-3-methyl-2-oxopentanoate  (cytosol)
   Genes: TY09_RS12740

3. acyl-CoA dehydrogenase (Isobutiryl-CoA) (ACOADH2), EC 1.3.8.1
   2 isobutyryl-CoA(4-) + O2 → 2 2-Methylprop-2-enoyl-CoA + 2 Water  (cytosol)
   Genes: TY09_RS17970 or TY09_RS00755 or TY09_RS13220 or TY09_RS08180 or TY09_RS07220

4. dihydroxy-acid dehydratase (2,3-dihydroxy-3-methylbutanoate) (DHAD1), EC 4.2.1.9
   (R)-2,3-Dihydroxy-3-methylbutanoate → 3-methyl-2-oxobutanoate + Water  (cytosol)
   Genes: TY09_RS11560 or TY09_RS15400 or TY09_RS07290 or TY09_RS00665 or TY09_RS00110 or TY09_RS04045

5. 3-methyl-2-oxobutanoate synthase (3MOBS), EC 2.3.3.13, 4.1.3.12
   3-Carboxy-3-hydroxy-4-methylpentanoate + Coenzyme A + proton ⇌ 3-methyl-2-oxobutanoate + Acetyl-CoA + Water  (cytosol)
   Genes: TY09_RS12590

6. Valine Transaminase (VALTA), EC 2.6.1.42, 2.6.1.6
   2-Oxoglutarate + L-valine ⇌ 3-methyl-2-oxobutanoate + L-glutamate  (cytosol)
   Genes: TY09_RS02940

7. Isoleucine Transaminase (ILETA), EC 2.6.1.42
   2-Oxoglutarate + L-isoleucine ⇌ 3-methyl-2-oxopentanoate + L-glutamate  (cytosol)
   Genes: TY09_RS02940

8. 2-oxoisovalerate dehydrogenase (acylating; 3-methyl-2-oxopentanoate) (OIVD3), EC 1.2.1.25
   3-methyl-2-oxopentanoate + Coenzyme A + Nicotinamide adenine dinucleotide → 2-methylbutanoyl-CoA(4-) + Carbon dioxide + Nicotinamide adenine dinucleotide - reduced  (cytosol)

9. (S)-2-methylbutanoyl-CoA:oxygen 2,3-oxidoreductase (ACOAD20), EC 1.3.8.1
   2 2-methylbutanoyl-CoA(4-) + O2 → 2 2-methylcrotonoyl-CoA(4-) + 2 Water  (cytosol)
   Genes: TY09_RS17970 or TY09_RS00755 or TY09_RS13220 or TY09_RS08180 or TY09_RS07220

10. Leucine Transaminase (LEUTA), EC 2.6.1.42, 2.6.1.6, 2.6.1.67
   2-Oxoglutarate + L-leucine ⇌ 4-methyl-2-oxopentanoate + L-glutamate  (cytosol)
   Genes: TY09_RS02940

11. 2-oxoisovalerate dehydrogenase (acylating; 4-methyl-2-oxopentaoate) (OIVD1r), EC 1.2.1.25
   4-methyl-2-oxopentanoate + Coenzyme A + Nicotinamide adenine dinucleotide ⇌ Carbon dioxide + Isovaleryl-CoA + Nicotinamide adenine dinucleotide - reduced  (cytosol)

12. Dihydroxy-acid dehydratase (2,3-dihydroxy-3-methylpentanoate) (DHAD2), EC 4.2.1.9
   (R)-2,3-Dihydroxy-3-methylpentanoate → 3-methyl-2-oxopentanoate + Water  (cytosol)
   Genes: TY09_RS11560 or TY09_RS15400 or TY09_RS07290 or TY09_RS00665 or TY09_RS00110 or TY09_RS04045

13. 3 hydroxyisobutyrate dehydrogenase (HIBD), EC 1.1.1.31
   3-hydroxy-2-methylpropanoate + Nicotinamide adenine dinucleotide → 2-methyl-3-oxopropanoate + proton + Nicotinamide adenine dinucleotide - reduced  (cytosol)
   Genes: TY09_RS00715 or TY09_RS07310 or TY09_RS08140 or TY09_RS00730

14. methylmalonate-semialdehyde dehydrogenase (MMSAD1), EC 1.2.1.27
   2-methyl-3-oxopropanoate + Coenzyme A + Nicotinamide adenine dinucleotide → Carbon dioxide + Nicotinamide adenine dinucleotide - reduced + Propanoyl-CoA  (cytosol)
   Genes: TY09_RS04205

15. 3-isopropylmalate dehydrogenase (EC 1.1.1.85) (IPMDr)
   3-Carboxy-2-hydroxy-4-methylpentanoate + Nicotinamide adenine dinucleotide ⇌ 3-Carboxy-4-methyl-2-oxopentanoate + proton + Nicotinamide adenine dinucleotide - reduced  (cytosol)
   Genes: TY09_RS12585

16. 3-isopropylmalate dehydratase (IPPMIa), EC 4.2.1.33
   3-Carboxy-2-hydroxy-4-methylpentanoate ⇌ 2-Isopropylmaleate + Water  (cytosol)
   Genes: (TY09_RS14080 or TY09_RS05100) or (TY09_RS05105 or TY09_RS14085) or ((TY09_RS05105 or TY09_RS14085) and (TY09_RS14080 or TY09_RS05100))

17. 2-isopropylmalate hydratase (IPPMIb), EC 4.2.1.33
   2-Isopropylmaleate + Water ⇌ 3-Carboxy-3-hydroxy-4-methylpentanoate  (cytosol)
   Genes: (TY09_RS14080 or TY09_RS05100) or (TY09_RS14085 or TY09_RS05105) or ((TY09_RS05100 or TY09_RS14080) and (TY09_RS05105 or TY09_RS14085))

18. ketol-acid reductoisomerase (2,3-dihydroxy-3-methylbutanoate) (KARA1), EC 1.1.1.86
   (R)-2,3-Dihydroxy-3-methylbutanoate + Nicotinamide adenine dinucleotide phosphate ⇌ (S)-2-Acetolactate + proton + Nicotinamide adenine dinucleotide phosphate - reduced  (cytosol)
   Genes: TY09_RS12740

19. 2-Acetolactate pyruvate-lyase (carboxylating) (ACLS_b), EC 2.2.1.6
   (S)-2-Acetolactate + Thiamine diphosphate ⇌ Hydroxy ethyl Thiamin diphosphate + Pyruvate  (cytosol)
   Genes: (TY09_RS12735 or TY09_RS10090) and (TY09_RS10095 or TY09_RS12730)

20. (S)-2-Aceto-2-hydroxybutanoate pyruvate-lyase (carboxylating) (ACHBPL), EC 2.2.1.6
   2-Oxobutanoate + Hydroxy ethyl Thiamin diphosphate ⇌ (S)-2-Aceto-2-hydroxybutanoate + Thiamine diphosphate  (cytosol)
   Genes: (TY09_RS12730 or TY09_RS10095) and (TY09_RS12735 or TY09_RS10090)

21. pyruvatethiamin diphosphate acetaldehydetransferase (ACLS_a), EC 2.2.1.6
   proton + Pyruvate + Thiamine diphosphate → Carbon dioxide + Hydroxy ethyl Thiamin diphosphate  (cytosol)
   Genes: (TY09_RS12730 or TY09_RS10095) and (TY09_RS10090 or TY09_RS12735)

22. (S)-2-Acetolactate isomerase (ALACI), EC 5.4.99.3, 1.1.1.86
   (S)-2-Acetolactate ⇌ 2-Oxo-3-hydroxyisovalerate  (cytosol)
   Genes: TY09_RS12740

23. ketol-acid reductoisomerase (2,3-dihydroxy-3-methylbutanoate) (KARA3), EC 1.1.1.86
   (R)-2,3-Dihydroxy-3-methylbutanoate + Nicotinamide adenine dinucleotide phosphate ⇌ 2-Oxo-3-hydroxyisovalerate + proton + Nicotinamide adenine dinucleotide phosphate - reduced  (cytosol)
   Genes: TY09_RS12740

24. 2-Methylacetyl-CoA thiolase (MACCOAT), EC 2.3.1.16
   2-methylacetoacetyl-CoA(4-) + Coenzyme A → Acetyl-CoA + Propanoyl-CoA  (cytosol)
   Genes: TY09_RS00695 or TY09_RS07315 or TY09_RS08145

25. methylmalonate-semialdehyde dehydrogenase (propanol) (MMSAD2), EC 1.2.1.27
   Coenzyme A + Nicotinamide adenine dinucleotide + Propanal → proton + Nicotinamide adenine dinucleotide - reduced + Propanoyl-CoA  (cytosol)
   Genes: TY09_RS06680 or TY09_RS06720

26. methylmalonate-semialdehyde dehydrogenase (malonic semialdehyde) (MMSAD3), EC 1.2.1.27
   Coenzyme A + 3-oxopropanoate + Nicotinamide adenine dinucleotide → Acetyl-CoA + Carbon dioxide + Nicotinamide adenine dinucleotide - reduced  (cytosol)
   Genes: TY09_RS04205